Alcanivorax-pacificus (paromita98/RECONSTRUCTION-OF-GENOME-SCALE-METABOLIC-MODEL): 3-chlorocatechol degradation III (meta pathway)
Organism: Isoalcanivorax pacificus
4 reactions and 1 gene.

1. 4-Oxalocrotonate carboxy-lyase (rxn01894_c0), EC 4.1.1.77
   H+ + 4-Oxalocrotonate => CO2 + Oxopent-4-enoate  (cytosol)
   Genes: NZ_CP004387_1_1560588_1561370

2. 2-Oxo-5-methyl-cis-muconate carboxy-lyase (rxn03675_c0), EC 4.1.1.77
   H+ + 2-Oxo-5-methyl-cis-muconate => CO2 + 2-Hydroxy-cis-hex-2,4-dienoate  (cytosol)
   Genes: NZ_CP004387_1_1560588_1561370

3. 4-oxalocrotonate tautomerase (rxn24985_c0), EC 5.3.2.6
   2-Hydroxymuconate => (2Z)-5-oxohex-2-enedioate  (cytosol)

4. 4-oxalocrotonate carboxy-lyase (rxn18926_c0), EC 4.1.1.77
   H+ + (2Z)-5-oxohex-2-enedioate => CO2 + 2-keto-4-pentenoate  (cytosol)
   Genes: NZ_CP004387_1_1560588_1561370